One subsystem of AGORA 1.03 Anaerococcus vaginalis ATCC 51170, a genome-scale metabolic model of Anaerococcus vaginalis ATCC 51170: 6 reactions and 6 genes.

1. L-arabinitol:NADP oxidoreductase
   L-arabinitol + NADP+ ⇌ L-arabinose + H+ + NADPH  (cytosol)
   Genes: g.2788.peg.387

2. L-arabinose isomerase, EC 5.3.1.4, 5.3.1.5
   L-arabinose ⇌ L-Ribulose  (cytosol)
   Genes: g.2788.peg.224

3. L-ribulose-5-phosphate 3-epimerase
   L-Ribulose 5-phosphate ⇌ L-Xylulose 5-phosphate  (cytosol)
   Genes: 655811.4.peg.1595

4. L-ribulose-phosphate 4-epimerase, EC 5.1.3.4
   L-Ribulose 5-phosphate ⇌ D-xylulose 5-phosphate(2-)  (cytosol)
   Genes: g.2788.peg.1561

5. UDPglucoseNAD+ oxidoreductase
   H2O + 2 NAD+ + UDPglucose ⇌ 3 H+ + 2 NADH + UDP-D-glucuronate  (cytosol)
   Genes: g.2788.peg.1300

6. xylose isomerase, EC 5.3.1.5
   aldehydo-D-xylose ⇌ D-xylulose  (cytosol)
   Genes: g.2788.peg.1589

Subsystem: Pentose and glucuronate interconversions